L-methionine degradation II in an organism or community that the file does not name
Subsystem of B_wexlerae (DriesClose/Validation-PaRMMoSaHN), a genome-scale metabolic model of an organism or community that the file does not name. It holds 4 reactions and 3 genes.

reaction | equation | compartment | EC | gene rule | PMID
L-methionine methanethiol-lyase (deaminating;2-oxobutanoate-forming) | H2O + L-Methionine => NH3 + MTTL + 2-Oxobutyrate | cytosol | 4.4.1.11 | KMAKEL_01360 or KMAKEL_02960 or KMAKEL_12675 | -
Selenomethionine methanethiol-lyase (deaminating) | H2O + Selenomethionine <=> NH3 + 2-Oxobutyrate + Methaneselenol | cytosol | 4.4.1.11 | KMAKEL_01360 or KMAKEL_02960 or KMAKEL_12675 | -
L-methionine methanethiol-lyase | L-Methionine <=> MTTL + 2-Aminobut-2-enoate | cytosol | 4.4.1.11 | KMAKEL_01360 or KMAKEL_02960 or KMAKEL_12675 | -
2-Aminobut-2-enoate aminohydrolase (spontaneous) | H2O + 2-Aminobut-2-enoate => NH3 + 2-Oxobutyrate | cytosol | 4.4.1.2 | KMAKEL_01360 or KMAKEL_02960 or KMAKEL_12675 | -

Genes: KMAKEL_01360, KMAKEL_02960, KMAKEL_12675